Path2Models BMID000000141202: Fatty acid degradation
Organism: Treponema pallidum subsp. pallidum DAL-1
1 reaction and 1 gene.
The model assigns no subsystems; reactions are grouped by the KEGG pathway of their KEGG reaction, so a group may be only a fragment of its pathway. Arrows are two-way because the pipeline did not curate directions.

reaction | equation | compartment | EC | gene rule | PMID
Palmitate:CoA ligase (AMP-forming) | diphosphate(3-) + AMP + palmitoyl-CoA ⇌ palmitate + CoA + ATP | intracellular | 6.2.1.12, 6.2.1.3 | TPADAL_0145 | -